Vitamin B2 metabolism in Escherichia coli O157 H7 str EC4115
Subsystem of AGORA2 Escherichia coli O157 H7 str EC4115, a genome-scale metabolic model of Escherichia coli O157 H7 str EC4115, version 2.01. It holds 14 reactions and 13 genes.

1. 3,4-Dihydroxy-2-butanone-4-phosphate synthase (DB4PS), EC 4.1.99.12
   D-ribulose 5-phosphate(2-) => 3,4-dihydroxy-2-butanone 4-phosphate + Formate + H+  (cytosol)
   Genes: 444450.8.4273_6.peg

2. riboflavin synthase (RBFSa), EC 2.5.1.9
   4-(1-D-Ribitylamino)-5-aminouracil + 3,4-dihydroxy-2-butanone 4-phosphate => 6,7-Dimethyl-8-(1-D-ribityl)lumazine + 2 H2O + phosphate  (cytosol)
   Genes: 444450.8.615_8.peg

3. riboflavin synthase (RBFSb), EC 2.5.1.9
   2 6,7-Dimethyl-8-(1-D-ribityl)lumazine => 4-(1-D-Ribitylamino)-5-aminouracil + Riboflavin  (cytosol)
   Genes: 444450.8.2418_10.peg

4. Riboflavin Kinase (RBFK), EC 2.7.1.26
   ATP + Riboflavin => ADP + FMN + H+  (cytosol)
   Genes: 444450.8.165_19_17.peg

5. FMN Adenylyltransferase (FMNAT), EC 2.7.7.2
   ATP + FMN + H+ => FAD + Diphosphate  (cytosol)
   Genes: 444450.8.165_19_17.peg

6. FMN reductase (FMNRx), EC 1.5.1.29
   FMN + H+ + NADH => Reduced FMN + NAD+  (cytosol)
   Genes: ECH74115_RS05895

7. diaminohydroxyphosphoribosylaminopryrimidine deaminase (25drapp) (DHPPDA2), EC 3.5.4.26
   2,5-Diamino-6-(ribosylamino)-4-(3H)-pyrimidinone 5-phosphate + H2O + H+ => 5-Amino-6-(5-phosphoribosylamino)uracil + Ammonium  (cytosol)
   Genes: 444450.8.614_2_5.peg

8. 5-amino-6-(5-phosphoribosylamino)uracil reductase (APRAUR), EC 1.1.1.193
   5-Amino-6-(5-phosphoribosylamino)uracil + H+ + NADPH => 5-Amino-6-(5-phosphoribitylamino)uracil + NADP+  (cytosol)
   Genes: 444450.8.614_2_5.peg

9. pyrimidine phosphatase (PMDPHT), EC 3.1.3.-
   5-Amino-6-(5-phosphoribitylamino)uracil + H2O => 4-(1-D-Ribitylamino)-5-aminouracil + phosphate  (cytosol)

10. Ferroxidase (FERO), EC 1.16.3.1
   4 Fe2+ + 4 H+ + O2 => 4 Fe3+ + 2 H2O  (cytosol)
   Genes: ECH74115_RS05220

11. GTP cyclohydrolase II (GTPCII), EC 3.5.4.25
   GTP + 3 H2O => 2,5-Diamino-6-hydroxy-4-(5-phosphoribosylamino)-pyrimidine + Formate + 2 H+ + Diphosphate  (cytosol)
   Genes: 444450.8.1961.peg

12. diaminohydroxyphosphoribosylaminopyrimidine deaminase (DHPPDA), EC 3.5.4.26
   2,5-Diamino-6-hydroxy-4-(5-phosphoribosylamino)-pyrimidine + H2O + H+ => 5-Amino-6-(5-phosphoribosylamino)uracil + Ammonium  (cytosol)
   Genes: ECH74115_RS02965 and ECH74115_RS02965

13. GTP diphosphokinase (GTPDPK), EC 2.7.6.5
   ATP + GTP => AMP + Guanosine 3-diphosphate 5-triphosphate + H+  (cytosol)
   Genes: ECH74115_RS20225 or ECH74115_RS24920

14. 5-Nucleotidase (dTMP) (NTD5_a), EC 3.1.3.35, 3.1.3.5, 3.1.3.89
   H2O + NMN => phosphate + N-Ribosylnicotinamide  (cytosol)
   Genes: ECH74115_RS03300 or ECH74115_RS27585